One subsystem of Path2Models BMID000000141519, a genome-scale metabolic model of Escherichia coli O103:H2 (strain 12009 / EHEC): 6 reactions and 9 genes.
The model assigns no subsystems; reactions are grouped by the KEGG pathway of their KEGG reaction, so a group may be only a fragment of its pathway. Arrows are two-way because the pipeline did not curate directions.

reaction | equation | compartment | EC | gene rule | PMID
Phosphonoacetate phosphonohydrolase | H2O + hydrogen phosphonatoacetate(2-) <-> H(+) + acetate + phosphate | intracellular | 3.11.1.2 | ECO103_4860 | -
acetyl-CoA:demethylphosphinothricin N-acetyltransferase | H(+) + CoA + N-acetyl demethylphosphinothricin <-> acetyl-CoA(4-) + demethyl-phosphinothricin | intracellular | 2.3.1.- | ECO103_1579 | -
RXN0-6732.c | H(+) + methylphosphonate + ATP <-> alpha-D-ribose 1-methylphosphonate 5-triphosphate + adenine | intracellular | 2.7.8.37 | ECO103_4849 or ECO103_4852 or ECO103_4853 or ECO103_4854 | -
RXN0-6733.c | 2 H(+) + diphosphate(3-) + alpha-D-ribose 1-methylphosphonate 5-phosphate <-> alpha-D-ribose 1-methylphosphonate 5-triphosphate + H2O | intracellular | 3.6.1.63 | ECO103_4848 | -
alpha-D-Ribose 1-methylphosphonate 5-phosphate <=> alpha-D-Ribose-1,2-cyclic-phosphate-5-phosphate + Methane | alpha-D-ribose 1-methylphosphonate 5-phosphate <-> kegg_C20440 + methane | intracellular | 4.7.1.1 | ECO103_4851 | -
alpha-D-Ribose-1,2-cyclic-phosphate-5-phosphate + H2O <=> D-Ribose 1,5-bisphosphate | kegg_C20440 + H2O <-> alpha-D-ribose 1,5-bisphosphate | intracellular | 3.1.4.55 | ECO103_4845 | -

Subsystem: Phosphonate and phosphinate metabolism